2-Oxocarboxylic acid metabolism - Pseudomonas sp. MM213
KEGG pathway psmd01210
Organism: Pseudomonas sp. MM213 (Prokaryotes > Bacteria > other Gammaproteobacteria > Pseudomonas)
The steps and any description are KEGG's general ones. This genome's genes are matched to them by orthology.
Only part of this genome's gene assignments is listed here.
Class: Pathway map

[Valine/isoleucine biosynthesis, pyruvate => valine / 2-oxobutanoate => isoleucine (module M00019, complete in this genome)]
(1) Pyruvate => (S)-2-Acetolactate. (S)-2-Acetolactate + CO2 <=> 2 Pyruvate (R00226, EC 2.2.1.6). Catalysed by acetolactate synthase I/II/III large subunit: K5R88_16205; acetolactate synthase I/III small subunit: ilvN (K5R88_16200).
(2) (S)-2-Acetolactate <=> 3-Hydroxy-3-methyl-2-oxobutanoic acid (R05071, EC 1.1.1.86). Catalysed by ketol-acid reductoisomerase: ilvC (K5R88_16195).
(3) 3-Hydroxy-3-methyl-2-oxobutanoic acid => (R)-2,3-Dihydroxy-3-methylbutanoate. (R)-2,3-Dihydroxy-3-methylbutanoate + NADP+ <=> 3-Hydroxy-3-methyl-2-oxobutanoic acid + NADPH + H+ (R04440, EC 1.1.1.86). Catalysed by ketol-acid reductoisomerase: ilvC.
* Alternative to steps 2-3: (S)-2-Acetolactate => (R)-2,3-Dihydroxy-3-methylbutanoate. (R)-2,3-Dihydroxy-3-methylbutanoate + NADP+ <=> (S)-2-Acetolactate + NADPH + H+ (R04439, EC 1.1.1.86). Catalysed by ketol-acid reductoisomerase: ilvC.
(4) (R)-2,3-Dihydroxy-3-methylbutanoate => 3-Methyl-2-oxobutanoic acid. (R)-2,3-Dihydroxy-3-methylbutanoate <=> 3-Methyl-2-oxobutanoic acid + H2O (R04441, EC 4.2.1.9). Catalysed by dihydroxy-acid dehydratase: ilvD (K5R88_19090).
(5) 3-Methyl-2-oxobutanoic acid <=> L-Valine. Reaction R01214.
(6) New starting compound: 2-Oxobutanoate => (S)-2-Aceto-2-hydroxybutanoate. Pyruvate + 2-Oxobutanoate <=> (S)-2-Aceto-2-hydroxybutanoate + CO2 (R08648, EC 2.2.1.6). Catalysed by acetolactate synthase I/II/III large subunit: K5R88_16205; acetolactate synthase I/III small subunit: ilvN.
(7) (S)-2-Aceto-2-hydroxybutanoate <=> (R)-3-Hydroxy-3-methyl-2-oxopentanoate (R05069, EC 1.1.1.86). Catalysed by ketol-acid reductoisomerase: ilvC.
(8) (R)-3-Hydroxy-3-methyl-2-oxopentanoate => (R)-2,3-Dihydroxy-3-methylpentanoate. (R)-2,3-Dihydroxy-3-methylpentanoate + NADP+ <=> (R)-3-Hydroxy-3-methyl-2-oxopentanoate + NADPH + H+ (R05068, EC 1.1.1.86). Catalysed by ketol-acid reductoisomerase: ilvC.
(9) (R)-2,3-Dihydroxy-3-methylpentanoate => (S)-3-Methyl-2-oxopentanoic acid. (R)-2,3-Dihydroxy-3-methylpentanoate <=> (S)-3-Methyl-2-oxopentanoic acid + H2O (R05070, EC 4.2.1.9). Catalysed by dihydroxy-acid dehydratase: ilvD.
(10) (S)-3-Methyl-2-oxopentanoic acid <=> L-Isoleucine. Reaction R02199.

[Citrate cycle, first carbon oxidation, oxaloacetate => 2-oxoglutarate (module M00010, complete in this genome)]
(1) Oxaloacetate + Acetyl-CoA => Citrate. Citrate + CoA <=> Acetyl-CoA + H2O + Oxaloacetate (R00351, EC 2.3.3.1, 2.3.3.5). Catalysed by citrate synthase: gltA (K5R88_29450); 2-methylcitrate synthase: prpC (K5R88_30165).
(2) Citrate => Isocitrate. Citrate <=> cis-Aconitate + H2O (R01325, EC 4.2.1.3). Catalysed by aconitate hydratase 2 / 2-methylisocitrate dehydratase: acnB (K5R88_04265); aconitate hydratase A / 2-methylisocitrate dehydratase: acnA (K5R88_00025). Then: Isocitrate <=> cis-Aconitate + H2O (R01900, EC 4.2.1.3). Catalysed by aconitate hydratase 2 / 2-methylisocitrate dehydratase: acnB; aconitate hydratase A / 2-methylisocitrate dehydratase: acnA. Alternatively: Citrate <=> Isocitrate (R01324, EC 4.2.1.3). Catalysed by aconitate hydratase 2 / 2-methylisocitrate dehydratase: acnB; aconitate hydratase A / 2-methylisocitrate dehydratase: acnA.
(3) Isocitrate => 2-Oxoglutarate. Reaction R01899 then R00268 or R00267 or R00709.

[Leucine biosynthesis, 2-oxoisovalerate => 2-oxoisocaproate (module M00432, complete in this genome)]
(1) 3-Methyl-2-oxobutanoic acid + Acetyl-CoA => alpha-Isopropylmalate. alpha-Isopropylmalate + CoA <=> Acetyl-CoA + 3-Methyl-2-oxobutanoic acid + H2O (R01213, EC 2.3.3.13). Catalysed by 2-isopropylmalate synthase: leuA (K5R88_26340).
(2) alpha-Isopropylmalate => (2R,3S)-3-Isopropylmalate. alpha-Isopropylmalate <=> 2-Isopropylmaleate + H2O (R03968, EC 4.2.1.33). Catalysed by 3-isopropylmalate/(R)-2-methylmalate dehydratase large subunit: leuC (K5R88_00465), leuC (K5R88_12295); 3-isopropylmalate/(R)-2-methylmalate dehydratase small subunit: leuD (K5R88_00470). Then: (2R,3S)-3-Isopropylmalate <=> 2-Isopropylmaleate + H2O (R04001, EC 4.2.1.33). Catalysed by 3-isopropylmalate/(R)-2-methylmalate dehydratase large subunit: leuC; 3-isopropylmalate/(R)-2-methylmalate dehydratase small subunit: leuD.
(3) (2R,3S)-3-Isopropylmalate => 4-Methyl-2-oxopentanoate. (2R,3S)-3-Isopropylmalate + NAD+ <=> (2S)-2-Isopropyl-3-oxosuccinate + NADH + H+ (R04426, EC 1.1.1.85). Catalysed by 3-isopropylmalate dehydrogenase: leuB (K5R88_00480). Then: 4-Methyl-2-oxopentanoate + CO2 <=> (2S)-2-Isopropyl-3-oxosuccinate (R01652). Non-enzymatic.

[Ornithine biosynthesis, glutamate => ornithine (module M00028, partly present)]
(1) L-Glutamate => N-Acetyl-L-glutamate. Acetyl-CoA + L-Glutamate <=> CoA + N-Acetyl-L-glutamate (R00259, EC 2.3.1.1). Catalysed by amino-acid N-acetyltransferase: argA (K5R88_19390).
(2) N-Acetyl-L-glutamate => N-Acetyl-L-glutamate 5-phosphate. ATP + N-Acetyl-L-glutamate <=> ADP + N-Acetyl-L-glutamate 5-phosphate (R02649, EC 2.7.2.8). Catalysed by acetylglutamate kinase: argB (K5R88_20235).
(3) N-Acetyl-L-glutamate 5-phosphate => N-Acetyl-L-glutamate 5-semialdehyde. N-Acetyl-L-glutamate 5-semialdehyde + Orthophosphate + NADP+ <=> N-Acetyl-L-glutamate 5-phosphate + NADPH + H+ (R03443, EC 1.2.1.38). Catalysed by N-acetyl-gamma-glutamyl-phosphate reductase: argC (K5R88_17865).
(4) N-Acetyl-L-glutamate 5-semialdehyde => N-Acetylornithine. Reaction R02283.
(5) N-Acetylornithine => L-Ornithine. Reaction R00669 or R02282.

[Isoleucine biosynthesis, pyruvate => 2-oxobutanoate (module M00535, partly present)]
(1) Pyruvate => (R)-2-Methylmalate. Reaction R07399.
(2) (R)-2-Methylmalate => 2-Methylmaleate. (R)-2-Methylmalate <=> 2-Methylmaleate + H2O (R03896, EC 4.2.1.35). Catalysed by 3-isopropylmalate/(R)-2-methylmalate dehydratase large subunit: leuC; 3-isopropylmalate/(R)-2-methylmalate dehydratase small subunit: leuD.
(3) 2-Methylmaleate => D-erythro-3-Methylmalate. 2-Methylmaleate + H2O <=> D-erythro-3-Methylmalate (R03898, EC 4.2.1.35). Catalysed by 3-isopropylmalate/(R)-2-methylmalate dehydratase large subunit: leuC; 3-isopropylmalate/(R)-2-methylmalate dehydratase small subunit: leuD.
(4) D-erythro-3-Methylmalate => 2-Oxobutanoate. 2-Oxobutanoate + CO2 + NADH + H+ <=> D-erythro-3-Methylmalate + NAD+ (R00994, EC 1.1.1.85). Catalysed by 3-isopropylmalate dehydrogenase: leuB.

[Further reactions]
* L-Aspartate => 4-Phospho-L-aspartate. ATP + L-Aspartate <=> ADP + 4-Phospho-L-aspartate (R00480, EC 2.7.2.4). Catalysed by aspartate kinase: K5R88_13690.
* 4-Phospho-L-aspartate => L-Aspartate 4-semialdehyde. L-Aspartate 4-semialdehyde + Orthophosphate + NADP+ <=> 4-Phospho-L-aspartate + NADPH + H+ (R02291, EC 1.2.1.11). Catalysed by aspartate-semialdehyde dehydrogenase: asd (K5R88_00485).
* 2-Oxoglutarate => Succinyl-CoA. 2-Oxoglutarate + CoA + NAD+ <=> Succinyl-CoA + CO2 + NADH + H+ (R08549, EC 1.2.1.105). Catalysed by dihydrolipoyl dehydrogenase: lpdA (K5R88_03980), lpdA (K5R88_20875), lpdA (K5R88_29485); 2-oxoglutarate dehydrogenase E2 component (dihydrolipoamide succinyltransferase): odhB (K5R88_29480).
* 2-Oxoadipate => Glutaryl-CoA. 2-Oxoadipate + CoA + NAD+ <=> Glutaryl-CoA + CO2 + NADH + H+ (R01933, EC 1.2.1.-). Catalysed by dihydrolipoyl dehydrogenase: lpdA; 2-oxoglutarate dehydrogenase E2 component (dihydrolipoamide succinyltransferase): odhB.
* Pyruvate => Acetyl-CoA. Pyruvate + CoA + NAD+ <=> Acetyl-CoA + CO2 + NADH + H+ (R00209, EC 1.2.1.104). Catalysed by pyruvate dehydrogenase E1 component: aceE (K5R88_23475); dihydrolipoyl dehydrogenase: lpdA; pyruvate dehydrogenase E2 component (dihydrolipoyllysine-residue acetyltransferase): aceF (K5R88_23470).
* 3-Methyl-2-oxobutanoic acid => 2-Methylpropanoyl-CoA. 3-Methyl-2-oxobutanoic acid + CoA + NAD+ <=> 2-Methylpropanoyl-CoA + CO2 + NADH + H+ (R01210, EC 1.2.1.25). Catalysed by dihydrolipoyl dehydrogenase: lpdA.
* (S)-3-Methyl-2-oxopentanoic acid => (S)-2-Methylbutanoyl-CoA. (S)-3-Methyl-2-oxopentanoic acid + CoA + NAD+ <=> (S)-2-Methylbutanoyl-CoA + CO2 + NADH + H+ (R03171, EC 1.2.1.25). Catalysed by dihydrolipoyl dehydrogenase: lpdA.
* alpha-Isopropylmalate => (2R,3S)-3-Isopropylmalate. (2R,3S)-3-Isopropylmalate <=> alpha-Isopropylmalate (R10170, EC 4.2.1.33). Catalysed by 3-isopropylmalate/(R)-2-methylmalate dehydratase large subunit: leuC; 3-isopropylmalate/(R)-2-methylmalate dehydratase small subunit: leuD.
* (2R,3S)-3-Isopropylmalate => 4-Methyl-2-oxopentanoate. (2R,3S)-3-Isopropylmalate + NAD+ <=> 4-Methyl-2-oxopentanoate + CO2 + NADH + H+ (R10052, EC 1.1.1.85). Catalysed by 3-isopropylmalate dehydrogenase: leuB.
* 4-Methyl-2-oxopentanoate => 3-Methylbutanoyl-CoA. 4-Methyl-2-oxopentanoate + CoA + NAD+ <=> 3-Methylbutanoyl-CoA + CO2 + NADH + H+ (R01651, EC 1.2.1.25). Catalysed by dihydrolipoyl dehydrogenase: lpdA.
* 2-(2'-Methylthio)ethylmalic acid <=> 3-(2'-Methylthio)ethylmalic acid (R08620, EC 4.2.1.170). Catalysed by 3-isopropylmalate/(R)-2-methylmalate dehydratase large subunit: leuC.
* 2-(3'-Methylthio)propylmalic acid <=> 3-(3'-Methylthio)propylmalic acid (R08624, EC 4.2.1.170). Catalysed by 3-isopropylmalate/(R)-2-methylmalate dehydratase large subunit: leuC.
* 2-(4'-Methylthio)butylmalic acid <=> 3-(4'-Methylthio)butylmalic acid (R08628, EC 4.2.1.170). Catalysed by 3-isopropylmalate/(R)-2-methylmalate dehydratase large subunit: leuC.
* 2-(5'-Methylthio)pentylmalic acid <=> 3-(5'-Methylthio)pentylmalic acid (R08634, EC 4.2.1.170). Catalysed by 3-isopropylmalate/(R)-2-methylmalate dehydratase large subunit: leuC.
* 2-(6'-Methylthio)hexylmalic acid <=> 3-(6'-Methylthio)hexylmalic acid (R08641, EC 4.2.1.170). Catalysed by 3-isopropylmalate/(R)-2-methylmalate dehydratase large subunit: leuC.
* 2-(7'-Methylthio)heptylmalic acid <=> 3-(7'-Methylthio)heptylmalic acid (R08645, EC 4.2.1.170). Catalysed by 3-isopropylmalate/(R)-2-methylmalate dehydratase large subunit: leuC.

[Modules complete in this genome]
* Valine/isoleucine biosynthesis, pyruvate => valine / 2-oxobutanoate => isoleucine (M00019)
* Citrate cycle, first carbon oxidation, oxaloacetate => 2-oxoglutarate (M00010)
* Citrate cycle, second carbon oxidation, 2-oxoglutarate => oxaloacetate (M00011)
* Leucine biosynthesis, 2-oxoisovalerate => 2-oxoisocaproate (M00432)
* Pyruvate oxidation, pyruvate => acetyl-CoA (M00307)
